AGORA2 Bacillus cereus ATCC 4342: Ubiquinone and other terpenoid-quinone biosynthesis
Organism: Bacillus cereus ATCC 4342
26 reactions and 16 genes.

reaction | equation | compartment | EC | gene rule | PMID
CHRPL: Chorismate pyruvate lyase | chorismate → 4-hydroxybenzoate + Pyruvate | cytosol | 4.1.3.40 | - | -
HBZOPT: Hydroxybenzoate octaprenyltransferase | 4-hydroxybenzoate + all-trans-Octaprenyl diphosphate → 3-Octaprenyl-4-hydroxybenzoate + Diphosphate | cytosol | 2.5.1.39 | - | -
OPHBDC: Octaprenyl-hydroxybenzoate decarboxylase | 3-Octaprenyl-4-hydroxybenzoate + proton → 2-Octaprenylphenol + Carbon dioxide | cytosol | 4.1.1.- | - | -
OPHHX3: 2-Octaprenylphenol hydroxylase (anaerobic) | 2-Octaprenylphenol + 2 ATP + 3 Water + Nicotinamide adenine dinucleotide → 2-Octaprenyl-6-hydroxyphenol + 2 ADP + 3 proton + Nicotinamide adenine dinucleotide - reduced + 2 hydrogenphosphate | cytosol | - | - | -
OHPHM: 2-octaprenyl-6-hydroxyphenol methylase | 2-Octaprenyl-6-hydroxyphenol + S-Adenosyl-L-methionine → 2-Octaprenyl-6-methoxyphenol + S-Adenosyl-L-homocysteine + proton | cytosol | 2.1.1.222, 2.1.1.64 | BF35_RS07625 or WP_000428850.1 | -
OMPHHX3: 2-octaprenyl-6-methoxyphenol hydroxylase (anaerobic) | 2-Octaprenyl-6-methoxyphenol + 2 ATP + 3 Water + Nicotinamide adenine dinucleotide → 2-Octaprenyl-6-methoxy-1,4-benzoquinol + 2 ADP + 3 proton + Nicotinamide adenine dinucleotide - reduced + 2 hydrogenphosphate | cytosol | 1.14.13.- | - | -
OMBZLM: 2-Octaprenyl-6-methoxy-benzoquinol methylase | 2-Octaprenyl-6-methoxy-1,4-benzoquinol + S-Adenosyl-L-methionine → 2-Octaprenyl-3-methyl-6-methoxy- 1,4-benzoquinol + S-Adenosyl-L-homocysteine + proton | cytosol | 2.1.1.201 | - | -
OMMBLHX3: 2-Octaprenyl-3-methyl-6-methoxy-1,4-benzoquinol hydroxylase (anaerobic) | 2-Octaprenyl-3-methyl-6-methoxy- 1,4-benzoquinol + 2 ATP + 3 Water + Nicotinamide adenine dinucleotide → 2-Octaprenyl-3-methyl-5-hydroxy-6-methoxy-1,4-benzoquinol + 2 ADP + 3 proton + Nicotinamide adenine dinucleotide - reduced + 2 hydrogenphosphate | cytosol | 1.14.13.- | - | -
DMQMT: 3-Dimethylubiquinonol 3-methyltransferase | 2-Octaprenyl-3-methyl-5-hydroxy-6-methoxy-1,4-benzoquinol + S-Adenosyl-L-methionine → S-Adenosyl-L-homocysteine + proton + Ubiquinol-8 | cytosol | 2.1.1.64 | - | -
AMMQT72: S-adenosylmethione,2-demthylmenaquinone methyltransferase (menaquinone 7) | S-Adenosyl-L-homocysteine + Menaquinol 7 + Nicotinamide adenine dinucleotide phosphate → 2-Demethylmenaquinone 7 + S-Adenosyl-L-methionine + Nicotinamide adenine dinucleotide phosphate - reduced | cytosol | - | - | -
DHNAOT7: 1,4-dihydroxy-2-naphthoate polyprenyltransferase | 2-Demethylmenaquinone 7 + Carbon dioxide + Nicotinamide adenine dinucleotide - reduced + Diphosphate → 1,4-Dihydroxy-2-naphthoate + all-trans-Heptaprenyl diphosphate + Nicotinamide adenine dinucleotide | cytosol | 2.5.1.74 | - | -
DHNAOPT: 1,4-dihydroxy-2-naphthoate octaprenyltransferase (EC 2.5.1.74) | 1,4-Dihydroxy-2-naphthoate + Phytyl diphosphate ⇌ Carbon dioxide + Demethylphylloquinone + proton + Diphosphate | cytosol | 2.5.1.74 | WP_000425749.1 | -
PHYQS: 2-heptaprenyl-1,4-naphthoquinone methyltransferase (EC 2.1.1.163) | S-Adenosyl-L-methionine + Demethylphylloquinone ⇌ S-Adenosyl-L-homocysteine + proton + phylloquinone | cytosol | 2.1.1.- | (BF35_RS24405 or BF35_RS10555) or (BF35_RS07625 or WP_000428850.1) | -
DHNAOT: 1,4-dihydroxy-2-naphthoate octaprenyltransferase | 1,4-Dihydroxy-2-naphthoate + all-trans-Octaprenyl diphosphate → 2-Demethylmenaquinone 8 + Carbon dioxide + proton + Diphosphate | cytosol | - | 526977.3.4650.peg | -
AMMQT8: S-adenosylmethione:2-demthylmenaquinone methyltransferase (menaquinone 8) | 2-Demethylmenaquinone 8 + S-Adenosyl-L-methionine → S-Adenosyl-L-homocysteine + proton + Menaquinone 8 | cytosol | - | BF35_RS10555 or BF35_RS24405 | -
DHNAOT4: 1,4-dihydroxy-2-naphthoate octaprenyltransferase | 1,4-Dihydroxy-2-naphthoate + proton + all-trans-Octaprenyl diphosphate → 2-Demethylmenaquinol 8 + Carbon dioxide + Diphosphate | cytosol | 2.5.1.74 | WP_000425749.1 | -
AMMQLT8: S-adenosylmethione:2-demthylmenaquinole methyltransferase (menaquinone 8) | 2-Demethylmenaquinol 8 + S-Adenosyl-L-methionine → S-Adenosyl-L-homocysteine + proton + Menaquinol 8 | cytosol | 2.1.1.163 | - | -
2S6HCC: 2 succinyl 6 hydroxy 2 4 cyclohexadiene 1 carboxylate synthase | 2-Oxoglutarate + proton + Isochorismate ⇌ 2-Succinyl-6-hydroxy-2,4-cyclohexadiene-1-carboxylate + Carbon dioxide + Pyruvate | cytosol | 4.2.99.20, 2.2.1.9 | - | -
SUCBZS: O-succinylbenzoate-CoA synthase | 2-Succinyl-6-hydroxy-2,4-cyclohexadiene-1-carboxylate → Water + o-Succinylbenzoate | cytosol | 4.2.1.- | 526977.3.4656.peg | -
SUCBZL: o-succinylbenzoate-CoA ligase | ATP + Coenzyme A + o-Succinylbenzoate → AMP + Diphosphate + O-Succinylbenzoyl-CoA | cytosol | 6.2.1.26 | 526977.3.4655.peg | -
DHNAS: 1,4-dihydroxy-2-naphthoyl-CoA synthase | proton + O-Succinylbenzoyl-CoA → 1,4-Dihydroxy-2-naphthoyl-CoA + Water | cytosol | - | BF35_RS16700 or (BF35_RS01290 or WP_000775434.1) | -
NCOAH: 1,4-dihydroxy-2-naphthoyl-CoA hydrolase | 1,4-Dihydroxy-2-naphthoyl-CoA + Water → Coenzyme A + 1,4-Dihydroxy-2-naphthoate + proton | cytosol | - | 526977.3.4698.peg | -
NPHS: naphthoate synthase | O-Succinylbenzoyl-CoA → Coenzyme A + 1,4-Dihydroxy-2-naphthoate | cytosol | 4.1.3.36 | 526977.3.4654.peg | -
ICHORS: isochorismate synthase | chorismate ⇌ Isochorismate | cytosol | 5.4.99.6 | 526977.3.4651.peg | -
SEPHCHS: 2-succinyl-5-enolpyruvyl-6-hydroxy-3-cyclohexene-1-carboxylic-acid synthase | 2-Oxoglutarate + proton + Isochorismate → 2-Succinyl-5-enolpyruvyl-6-hydroxy-3-cyclohexene-1-carboxylate + Carbon dioxide | cytosol | 2.2.1.9 | 526977.3.4652.peg | -
SHCHCS3: 2-succinyl-6-hydroxy-2,4-cyclohexadiene-1-carboxylate synthase | 2-Succinyl-5-enolpyruvyl-6-hydroxy-3-cyclohexene-1-carboxylate → 2-Succinyl-6-hydroxy-2,4-cyclohexadiene-1-carboxylate + Pyruvate | cytosol | 4.2.99.20 | 526977.3.4653.peg | -